Roseburia_intestinalis_L1-82_fna_assembly_RAST_fbamodel_SEED_model (hzauzqy/Exogenous-Nutrients): Carbon fixation in photosynthetic organisms
Organism: Roseburia intestinalis
3 reactions and 6 genes.
The model file names no subsystems; reactions are grouped by the subsystem or pathway that their identifiers have in BiGG, VMH, KEGG or MetaCyc, so a group may be only a fragment of its pathway.

reaction | equation | compartment | EC | gene rule | PMID
rxn01334_c0: Sedoheptulose 1,7-bisphosphate D-glyceraldehyde-3-phosphate-lyase | Sedoheptulose 1,7-bisphosphate <=> Glycerone-phosphate + D-Erythrose4-phosphate | cytosol_0 | 4.1.2.-, 4.1.2.13 | COBRAProtein48 [Roseburia_intestinalis_L1-82.fna_assembly.RAST.CDS.611] | -
rxn00548_c0: D fructose 6 phosphate D erythrose 4 phosphate lyase adding phosphate acetyl phosphate forming | Phosphate + D-fructose-6-phosphate <=> H2O + Acetylphosphate + D-Erythrose4-phosphate | cytosol_0 | 4.1.2.22 | COBRAProtein84 [Roseburia_intestinalis_L1-82.fna_assembly.RAST.CDS.3543] | -
rxn00785_c0: D Fructose 6 phosphate D glyceraldehyde 3 phosphate glycolaldehyde transferase | D-fructose-6-phosphate + Glyceraldehyde3-phosphate <=> D-Xylulose5-phosphate + D-Erythrose4-phosphate | cytosol_0 | 2.2.1.1 | COBRAProtein116 [Roseburia_intestinalis_L1-82.fna_assembly.RAST.CDS.1373] or COBRAProtein118 [Roseburia_intestinalis_L1-82.fna_assembly.RAST.CDS.193] or COBRAProtein115 [Roseburia_intestinalis_L1-82.fna_assembly.RAST.CDS.1372] or COBRAProtein117 [Roseburia_intestinalis_L1-82.fna_assembly.RAST.CDS.192] | -